Histidine metabolism in Clostridium methylpentosum DSM 5476
Subsystem of EMBL GEMs Clostridium methylpentosum DSM 5476, a genome-scale metabolic model of Clostridium methylpentosum DSM 5476. It holds 9 reactions and 10 genes.
The model file names no subsystems; reactions are grouped by the subsystem or pathway that their identifiers have in BiGG, VMH, KEGG or MetaCyc, so a group may be only a fragment of its pathway.

reaction | equation | compartment | EC | gene rule | PMID
1-(5-phosphoribosyl)-5-[(5-phosphoribosylamino)methylideneamino)imidazole-4-carboxamide isomerase | 1-(5-Phosphoribosyl)-5-[(5-phosphoribosylamino)methylideneamino]imidazole-4-carboxamide <-> 5-[(5-phospho-1-deoxyribulos-1-ylamino)methylideneamino]-1-(5-phosphoribosyl)imidazole-4-carboxamide | cytosol | 5.3.1.16 | WP_006354325.1 | -
Imidazole-glycerol-3-phosphate synthase | L-Glutamine + 5-[(5-phospho-1-deoxyribulos-1-ylamino)methylideneamino]-1-(5-phosphoribosyl)imidazole-4-carboxamide -> 5-Amino-1-(5-Phospho-D-ribosyl)imidazole-4-carboxamide + D-erythro-1-(Imidazol-4-yl)glycerol 3-phosphate + L-Glutamate + H+ | cytosol | 4.1.3.- | WP_006354324.1 or (WP_006354324.1 and WP_006354326.1) | -
Imidazoleglycerol-phosphate dehydratase | D-erythro-1-(Imidazol-4-yl)glycerol 3-phosphate -> H2O + 3-(Imidazol-4-yl)-2-oxopropyl phosphate | cytosol | 4.2.1.19 | WP_006354327.1 | -
Histidinol-phosphate transaminase | L-Glutamate + 3-(Imidazol-4-yl)-2-oxopropyl phosphate -> 2-Oxoglutarate + L-Histidinol phosphate | cytosol | 2.6.1.9 | WP_040437770.1 | -
Histidinol-phosphatase | H2O + L-Histidinol phosphate -> L-Histidinol + Phosphate | cytosol | 3.1.3.15 | WP_006354322.1 | -
Histidinol dehydrogenase | H2O + L-Histidinol + 2 NAD+ -> 3 H+ + L-Histidine + 2 NADH | cytosol | 1.1.1.23 | WP_006354329.1 | -
Phosphoribosylpyrophosphate synthetase | ATP + Alpha-D-Ribose 5-phosphate <-> AMP + H+ + 5-Phospho-alpha-D-ribose 1-diphosphate | cytosol | 2.7.6.1 | WP_006353149.1 | -
ATP phosphoribosyltransferase | ATP + 5-Phospho-alpha-D-ribose 1-diphosphate -> Diphosphate + 1-(5-Phosphoribosyl)-ATP | cytosol | 2.4.2.17 | WP_006354330.1 | -
Phosphoribosyl-ATP pyrophosphatase | H2O + 1-(5-Phosphoribosyl)-ATP -> H+ + Diphosphate + 1-(5-Phosphoribosyl)-AMP | cytosol | 3.6.1.31 | WP_006354323.1 | -